One subsystem of Serinicoccus-marinus (paromita98/RECONSTRUCTION-OF-GENOME-SCALE-METABOLIC-MODEL), a genome-scale metabolic model of Serinicoccus marinus: 3 reactions and 4 genes.

1. 3-oxoadipate:NAD+ oxidoreductase, EC 1.3.1.32
   H+ + NADH + Maleylacetate -> NAD + 3-Oxoadipate  (cytosol)
   Genes: NZ_CP043808_1_1169361_1170830 or NZ_CP043808_1_118565_117198 or NZ_CP043808_1_1233613_1234986 or NZ_CP043808_1_1243233_1244681
   KEGG R02988; MetaNetX MNXR107871

2. 3-oxoadipate:NADP+ oxidoreductase, EC 1.3.1.32
   H+ + NADPH + Maleylacetate -> NADP + 3-Oxoadipate  (cytosol)
   Genes: NZ_CP043808_1_1169361_1170830 or NZ_CP043808_1_118565_117198 or NZ_CP043808_1_1233613_1234986 or NZ_CP043808_1_1243233_1244681
   KEGG R02989; MetaNetX MNXR107872

3. maleylacetate reductase, EC 1.3.1.32
   H+ + NADH + 5-Methylmaleylacetate -> NAD + 2-Methyl-3-oxoadipate  (cytosol)
   Genes: NZ_CP043808_1_1169361_1170830 or NZ_CP043808_1_118565_117198 or NZ_CP043808_1_1233613_1234986 or NZ_CP043808_1_1243233_1244681

Subsystem: 4-aminophenol degradation